Fructose and mannose metabolism in Solibacillus silvestris (strain StLB046)
Subsystem of Path2Models BMID000000142344, a genome-scale metabolic model of Solibacillus silvestris (strain StLB046). It holds 8 reactions and 7 genes.
The model assigns no subsystems; reactions are grouped by the KEGG pathway of their KEGG reaction, so a group may be only a fragment of its pathway. Arrows are two-way because the pipeline did not curate directions.

1. D-fructose-1,6-bisphosphate D-glyceraldehyde-3-phosphate-lyase (glycerone-phosphate-forming), EC 4.1.2.13
   D-fructofuranose 1,6-bisphosphate(4-) <=> D-glyceraldehyde 3-phosphate + glycerone phosphate  (intracellular)
   Genes: SSIL_3397
   KEGG R01068, R01070

2. D-glyceraldehyde-3-phosphate aldose-ketose-isomerase, EC 5.3.1.1
   glycerone phosphate <=> D-glyceraldehyde 3-phosphate  (intracellular)
   Genes: SSIL_0775
   KEGG R01015

3. D-Fructose 1-phosphate D-glyceraldehyde-3-phosphate-lyase, EC 4.1.2.13
   D-glyceraldehyde + glycerone phosphate <=> D-fructofuranose 1-phosphate(2-)  (intracellular)
   Genes: SSIL_3397
   KEGG R02568

4. ATP:D-fructose-6-phosphate 1-phosphotransferase, EC 2.7.1.11
   H(+) + D-fructofuranose 1,6-bisphosphate(4-) + ADP <=> ATP + beta-D-fructofuranose 6-phosphate(2-)  (intracellular)
   Genes: SSIL_1181 or SSIL_3394
   KEGG R00756, R04779

5. D-Fructose-1,6-bisphosphate 1-phosphohydrolase, EC 3.1.3.11
   H2O + D-fructofuranose 1,6-bisphosphate(4-) <=> beta-D-fructofuranose 6-phosphate(2-) + phosphate  (intracellular)
   Genes: SSIL_3394 or SSIL_1181
   KEGG R00762, R04780

6. ATP:D-fructose 6-phosphotransferase, EC 2.7.1.1, 2.7.1.4
   H(+) + ADP + beta-D-fructofuranose 6-phosphate(2-) <=> beta-D-fructofuranose + ATP  (intracellular)
   Genes: SSIL_3622 or SSIL_3800
   KEGG R00760, R00867

7. alpha-D-Glucose aldose-ketose-isomerase, EC 5.3.1.5
   alpha-D-glucose <=> beta-D-fructofuranose  (intracellular)
   Genes: SSIL_3751
   KEGG R00878

8. diphosphate:D-fructose-6-phosphate 1-phosphotransferase, EC 2.7.1.90
   H(+) + D-fructofuranose 1,6-bisphosphate(4-) + phosphate <=> diphosphate(3-) + beta-D-fructofuranose 6-phosphate(2-)  (intracellular)
   Genes: SSIL_1181 or SSIL_3394
   KEGG R00764, R02073